Reactions with no subsystem in an organism or community that the file does not name
Subsystem of 709_or_mb1_mdr_rdr_dp_mb2_lib_bz_fix (JorgeAEP/JorgeEspejel_MasterThesis), a genome-scale metabolic model of an organism or community that the file does not name. It holds 18 reactions and 12 genes.

- H+ + NADH + Phenylacetaldehyde <-> NAD+ + Phenylethyl alcohol in the cytosol. Aryl alcohol dehydrogenase, encoded by BFONLB_03685.
- AMP + H2O -> IMP + Ammonia in the cytosol. AMP deaminase, encoded by BFONLB_02568.
- Dihydromonapterin + H+ + NADH -> NAD+ + Tetrahydromonapterin in the cytosol. Dihydromonapterin reductase, no gene assigned.
- 2-Hydroxyphenylacetate + H+ + NADH + O2 -> H2O + Homogentisate + NAD+ in the cytosol. 2--hydroxyphenylacetate hydroxylase, no gene assigned.
- 5-Formyltetrahydrofolate + H+ <-> H2O + 5,10-Methenyltetrahydrofolate in the cytosol. MTAM_1, no gene assigned.
- Hydrogen peroxide + H+ + NADH -> 2 H2O + NAD+ in the cytosol. NADH peroxidase (EC 1.11.1.1), encoded by BFONLB_05501 and BFONLB_05502.
- 6 Reduced ferredoxin + 7 H+ + Nitrite -> 2 H2O + 6 Oxidized ferredoxin + Ammonia in the cytosol. Ferredoxin-Nitrite Reductase, encoded by BFONLB_04441.
- H+ + NADH + O2 -> Hydrogen peroxide + NAD+ in the cytosol. NADH oxidase (EC 1.6.3.1, 1.6.3.3), encoded by BFONLB_03058 or BFONLB_04610.
- Ornithine -> H+ + Ammonia + L-Proline in the cytosol. Ornithine cyclodeaminase, encoded by BFONLB_04978.
- 0.000223 10-Formyltetrahydrofolate + 0.513689 L-Alanine + 0.000223 S-Adenosyl-L-methionine + 0.295792 L-Arginine + 0.241055 L-Asparagine + 0.241055 L-Aspartate + 54.1248 ATP + 0.005205 Calcium + 0.005205 Chloride + 0.000576 CoA + 0.0001 Co2+ + 0.133508 CTP + 0.000709 Copper + 0.09158 L-Cysteine + 0.026166 DATP + 0.027017 DCTP + 0.027017 DGTP + 0.026166 DTTP + 0.000223 FAD + 0.006715 Fe2+ + 0.007808 Iron (Fe3+) + 0.26316 L-Glutamine + 0.26316 L-Glutamate + 0.612638 Glycine + 0.001 Glycerol teichoic acid n45 unlinked unsubstituted + 0.001 Glycerol teichoic acid n45 unlinked D ala substituted + 0.001 Glycerol teichoic acid n45 unlinked glucose substituted + 0.215096 GTP + 48.6015 H2O + 0.094738 L-Histidine + 0.290529 L-Isoleucine + 0.195193 Potassium + 0.450531 L-Leucine + 5e-05 Lipoteichoic acid n24 linked glucose substituted + 5e-05 Lipoteichoic acid n24 linked N acetyl D glucosamine + 5e-05 Lipoteichoic acid n24 linked D alanine substituted + 5e-05 Lipoteichoic acid n24 linked unsubstituted + 0.343161 L-Lysine + 0.153686 L-Methionine + 0.008675 Magnesium + 0.000223 5,10-Methylenetetrahydrofolate + 0.000691 Manganese + 0.0001 Menaquinol 8 + 0.001831 NAD+ + 0.000447 NADP+ + 0.01 Peptidoglycan subunit of Bacillus subtilis + 0.185265 L-Phenylalanine + 0.221055 L-Proline + 0.000223 Pyridoxal 5'-phosphate + 0.000223 Riboflavin + 0.215792 L-Serine + 0.004338 Sulfate + 0.000223 5,6,7,8-Tetrahydrofolate + 0.000223 Thiamine diphosphate + 0.253687 L-Threonine + 0.056843 L-Tryptophan + 0.137896 L-Tyrosine + 0.144104 UTP + 0.423162 L-Valine + 0.000341 Zinc -> 53.95 ADP + 53.95 H+ + 53.9457 Phosphate + 0.773903 Diphosphate in the cytosol. Biomass reaction, no gene assigned.
- 2-(alpha-Hydroxyethyl)thiamine diphosphate <-> Acetaldehyde + Thiamine diphosphate in the cytosol. PDC, encoded by BFONLB_03507.
- 2 H+ + Pyruvate + Thiamine diphosphate -> 2-(alpha-Hydroxyethyl)thiamine diphosphate + CO2 in the cytosol. Pyruvate acetaldehydetransferase (decarboxylating), encoded by BFONLB_04076.
- 2-(alpha-Hydroxyethyl)thiamine diphosphate + 2-Oxobutanoate -> (S)-2-Aceto-2-hydroxybutanoate + H+ + Thiamine diphosphate in the cytosol. 2-aceto-2-hydroxybutanoate synthase, encoded by BFONLB_04076.
- 2-(alpha-Hydroxyethyl)thiamine diphosphate + Pyruvate -> (S)-2-Acetolactate + H+ + Thiamine diphosphate in the cytosol. Acetolactate synthase, encoded by BFONLB_04076.
- GTP + Thymidine -> DTMP + GDP + H+ in the cytosol. Thymidine kinase GTPThymidine, encoded by BFONLB_00110.
- C'-(3-Indolyl)-glycerol 3-phosphate -> Glyceraldehyde 3-phosphate + Indole in the cytosol. Tryptophan synthase, encoded by BFONLB_04619.
- Indole + L-Serine <-> H2O + L-Tryptophan in the cytosol. Tryptophan synthase, encoded by BFONLB_04619.
- 4-Methyl-2-oxopentanoate + L-Tryptophan <-> Indolepyruvate + L-Leucine in the cytosol. Aromatic amino acid aminotransferase tryptophan, no gene assigned.

Genes: BFONLB_03685, BFONLB_04076, BFONLB_02568, BFONLB_05501, BFONLB_05502, BFONLB_04441, BFONLB_03058, BFONLB_04610, BFONLB_04978, BFONLB_03507, BFONLB_00110, BFONLB_04619